Pathway: Purine metabolism - Neisseria meningitidis FAM18 (serogroup C)
KEGG pathway nmc00230
Organism: Neisseria meningitidis FAM18 (serogroup C) (Prokaryotes > Bacteria > Betaproteobacteria > Neisseria)
The steps and any description are KEGG's general ones. This genome's genes are matched to them by orthology.
Class: Metabolism > Nucleotide metabolism

De novo purine biosynthesis, PRPP + glutamine => IMP (module M00048, complete in this genome):
1. 5-Phospho-alpha-D-ribose 1-diphosphate + L-Glutamine => 5-Phosphoribosylamine. 5-Phosphoribosylamine + Diphosphate + L-Glutamate <=> L-Glutamine + 5-Phospho-alpha-D-ribose 1-diphosphate + H2O (R01072, EC 2.4.2.14). Catalysed by amidophosphoribosyltransferase: purF (NMC0641).
2. 5-Phosphoribosylamine => 5'-Phosphoribosylglycinamide. ATP + 5-Phosphoribosylamine + Glycine <=> ADP + Orthophosphate + 5'-Phosphoribosylglycinamide (R04144, EC 6.3.4.13). Catalysed by phosphoribosylamine---glycine ligase: purD (NMC2129).
3. 5'-Phosphoribosylglycinamide => 5'-Phosphoribosyl-N-formylglycinamide. 10-Formyltetrahydrofolate + 5'-Phosphoribosylglycinamide <=> Tetrahydrofolate + 5'-Phosphoribosyl-N-formylglycinamide (R04325, EC 2.1.2.2). Catalysed by phosphoribosylglycinamide formyltransferase 1: purN (NMC1486).
4. 5'-Phosphoribosyl-N-formylglycinamide => 2-(Formamido)-N1-(5'-phosphoribosyl)acetamidine. ATP + 5'-Phosphoribosyl-N-formylglycinamide + L-Glutamine + H2O <=> ADP + Orthophosphate + 2-(Formamido)-N1-(5'-phosphoribosyl)acetamidine + L-Glutamate (R04463, EC 6.3.5.3). Catalysed by phosphoribosylformylglycinamidine synthase: purL (NMC1972).
5. 2-(Formamido)-N1-(5'-phosphoribosyl)acetamidine => Aminoimidazole ribotide. ATP + 2-(Formamido)-N1-(5'-phosphoribosyl)acetamidine <=> ADP + Orthophosphate + Aminoimidazole ribotide (R04208, EC 6.3.3.1). Catalysed by phosphoribosylformylglycinamidine cyclo-ligase: purM (NMC1152).
6. Aminoimidazole ribotide => 5-Carboxyamino-1-(5-phospho-D-ribosyl)imidazole. ATP + Aminoimidazole ribotide + HCO3- <=> ADP + Orthophosphate + 5-Carboxyamino-1-(5-phospho-D-ribosyl)imidazole (R07404, EC 6.3.4.18). Catalysed by 5-(carboxyamino)imidazole ribonucleotide synthase: purK (NMC1011).
7. 5-Carboxyamino-1-(5-phospho-D-ribosyl)imidazole <=> 1-(5-Phospho-D-ribosyl)-5-amino-4-imidazolecarboxylate (R07405, EC 5.4.99.18). Catalysed by 5-(carboxyamino)imidazole ribonucleotide mutase: purE (NMC1374).
8. 1-(5-Phospho-D-ribosyl)-5-amino-4-imidazolecarboxylate <=> 1-(5'-Phosphoribosyl)-5-amino-4-(N-succinocarboxamide)-imidazole. ATP + 1-(5-Phospho-D-ribosyl)-5-amino-4-imidazolecarboxylate + L-Aspartate <=> ADP + Orthophosphate + 1-(5'-Phosphoribosyl)-5-amino-4-(N-succinocarboxamide)-imidazole (R04591, EC 6.3.2.6). Catalysed by phosphoribosylaminoimidazole-succinocarboxamide synthase: purC (NMC0709).
9. 1-(5'-Phosphoribosyl)-5-amino-4-(N-succinocarboxamide)-imidazole <=> 1-(5'-Phosphoribosyl)-5-amino-4-imidazolecarboxamide. 1-(5'-Phosphoribosyl)-5-amino-4-(N-succinocarboxamide)-imidazole <=> Fumarate + 1-(5'-Phosphoribosyl)-5-amino-4-imidazolecarboxamide (R04559, EC 4.3.2.2). Catalysed by adenylosuccinate lyase: purB (NMC0290).
10. 1-(5'-Phosphoribosyl)-5-amino-4-imidazolecarboxamide => 1-(5'-Phosphoribosyl)-5-formamido-4-imidazolecarboxamide. 10-Formyltetrahydrofolate + 1-(5'-Phosphoribosyl)-5-amino-4-imidazolecarboxamide <=> Tetrahydrofolate + 1-(5'-Phosphoribosyl)-5-formamido-4-imidazolecarboxamide (R04560, EC 2.1.2.3). Catalysed by phosphoribosylaminoimidazolecarboxamide formyltransferase / IMP cyclohydrolase: purH (NMC0963).
11. 1-(5'-Phosphoribosyl)-5-formamido-4-imidazolecarboxamide <=> IMP. IMP + H2O <=> 1-(5'-Phosphoribosyl)-5-formamido-4-imidazolecarboxamide (R01127, EC 3.5.4.10). Catalysed by phosphoribosylaminoimidazolecarboxamide formyltransferase / IMP cyclohydrolase: purH.

Guanine ribonucleotide biosynthesis, IMP => GDP,GTP (module M00050, complete in this genome):
1. IMP => Xanthosine 5'-phosphate. IMP + NAD+ + H2O <=> Xanthosine 5'-phosphate + NADH + H+ (R01130, EC 1.1.1.205). Catalysed by IMP dehydrogenase: guaB (NMC1103).
2. Xanthosine 5'-phosphate => GMP. ATP + Xanthosine 5'-phosphate + Ammonia <=> AMP + Diphosphate + GMP (R01230, EC 6.3.5.2). Catalysed by GMP synthase (glutamine-hydrolysing): guaA (NMC0303). Alternatively: ATP + Xanthosine 5'-phosphate + L-Glutamine + H2O <=> AMP + Diphosphate + GMP + L-Glutamate (R01231, EC 6.3.5.2). Catalysed by GMP synthase (glutamine-hydrolysing): guaA.
3. GMP <=> GDP. ATP + GMP <=> ADP + GDP (R00332, EC 2.7.4.8). Catalysed by guanylate kinase: gmk (NMC1579).
4. GDP <=> GTP. ATP + GDP <=> ADP + GTP (R00330, EC 2.7.4.6). Catalysed by nucleoside-diphosphate kinase: ndk (NMC1244).

Adenine ribonucleotide biosynthesis, IMP => ADP,ATP (module M00049, complete in this genome):
1. IMP => N6-(1,2-Dicarboxyethyl)-AMP. GTP + IMP + L-Aspartate <=> GDP + Orthophosphate + N6-(1,2-Dicarboxyethyl)-AMP (R01135, EC 6.3.4.4). Catalysed by adenylosuccinate synthase: purA (NMC0765).
2. N6-(1,2-Dicarboxyethyl)-AMP => AMP. N6-(1,2-Dicarboxyethyl)-AMP <=> Fumarate + AMP (R01083, EC 4.3.2.2). Catalysed by adenylosuccinate lyase: purB.
3. AMP <=> ADP. ATP + AMP <=> 2 ADP (R00127, EC 2.7.4.3). Catalysed by adenylate kinase: adk (NMC0767).
4. ADP <=> ATP. ATP + NDP <=> ADP + Nucleoside triphosphate (R00331, EC 2.7.4.6). Catalysed by nucleoside-diphosphate kinase: ndk.

Deoxyribonucleotide biosynthesis, ADP/GDP/CDP/UDP => dATP/dGTP/dCTP/dUTP (module M00053, complete in this genome):
1. ADP => dADP. dADP + Thioredoxin disulfide + H2O <=> Thioredoxin + ADP (R02017, EC 1.17.4.1). Catalysed by ribonucleoside-diphosphate reductase alpha chain: nrdA (NMC1226); ribonucleoside-diphosphate reductase beta chain: nrdB (NMC1223).
2. dADP <=> dATP. ATP + dADP <=> ADP + dATP (R01137, EC 2.7.4.6). Catalysed by nucleoside-diphosphate kinase: ndk.
3. New starting compound: GDP => dGDP. dGDP + Thioredoxin disulfide + H2O <=> GDP + Thioredoxin (R02019, EC 1.17.4.1). Catalysed by ribonucleoside-diphosphate reductase alpha chain: nrdA; ribonucleoside-diphosphate reductase beta chain: nrdB.
4. dGDP <=> dGTP. ATP + dGDP <=> ADP + dGTP (R01857, EC 2.7.4.6). Catalysed by nucleoside-diphosphate kinase: ndk.
5. New starting compound: CDP => dCDP. dCDP + Thioredoxin disulfide + H2O <=> Thioredoxin + CDP (R02024, EC 1.17.4.1). Catalysed by ribonucleoside-diphosphate reductase alpha chain: nrdA; ribonucleoside-diphosphate reductase beta chain: nrdB.
6. dCDP => dCTP. ATP + dCDP <=> ADP + dCTP (R02326, EC 2.7.4.6). Catalysed by nucleoside-diphosphate kinase: ndk.
7. New starting compound: UDP => dUDP. dUDP + Thioredoxin disulfide + H2O <=> Thioredoxin + UDP (R02018, EC 1.17.4.1). Catalysed by ribonucleoside-diphosphate reductase alpha chain: nrdA; ribonucleoside-diphosphate reductase beta chain: nrdB.
8. dUDP => dUTP. ATP + dUDP <=> ADP + dUTP (R02331, EC 2.7.4.6). Catalysed by nucleoside-diphosphate kinase: ndk.

Adenine ribonucleotide degradation, AMP => Urate (module M00958, partly present):
1. AMP => IMP. Reaction R00181. No gene is listed for this step.
2. IMP => Inosine. IMP + H2O <=> Inosine + Orthophosphate (R01126, EC 3.1.3.5). Catalysed by 5'/3'-nucleotidase: surE (NMC1419).
3. From the substrate of step 1: AMP => Adenosine. AMP + H2O <=> Adenosine + Orthophosphate (R00183, EC 3.1.3.5). Catalysed by 5'/3'-nucleotidase: surE.
4. Adenosine => Inosine. Adenosine + H2O <=> Inosine + Ammonia (R01560, EC 3.5.4.4). Catalysed by purine-nucleoside/S-methyl-5'-thioadenosine phosphorylase / adenosine deaminase: NMC0656.
5. Inosine <=> Hypoxanthine. Inosine + Orthophosphate <=> Hypoxanthine + alpha-D-Ribose 1-phosphate (R01863, EC 2.4.2.1). Catalysed by purine-nucleoside/S-methyl-5'-thioadenosine phosphorylase / adenosine deaminase: NMC0656.
6. Hypoxanthine => Xanthine. Reaction R01768 or R01769. No gene is listed for this step.
7. Xanthine => Urate. Reaction R02103 or R02107. No gene is listed for this step.

Guanine ribonucleotide degradation, GMP => Urate (module M00959, partly present):
1. GMP => Guanosine. GMP + H2O <=> Guanosine + Orthophosphate (R01227, EC 3.1.3.5). Catalysed by 5'/3'-nucleotidase: surE.
2. Guanosine <=> Guanine. Guanosine + Orthophosphate <=> Guanine + alpha-D-Ribose 1-phosphate (R02147, EC 2.4.2.1). Catalysed by purine-nucleoside/S-methyl-5'-thioadenosine phosphorylase / adenosine deaminase: NMC0656.
3. Guanine => Xanthine. Reaction R01676. No gene is listed for this step.
4. Xanthine => Urate. Reaction R02103 or R02107. No gene is listed for this step.

Further reactions:
  D-Ribose 5-phosphate => 5-Phospho-alpha-D-ribose 1-diphosphate. ATP + D-Ribose 5-phosphate <=> AMP + 5-Phospho-alpha-D-ribose 1-diphosphate (R01049, EC 2.7.6.1). Catalysed by ribose-phosphate pyrophosphokinase: prsA (NMC0816).
  1-(5'-Phosphoribosyl)-5-amino-4-imidazolecarboxamide <=> 5-Amino-4-imidazolecarboxyamide. 1-(5'-Phosphoribosyl)-5-amino-4-imidazolecarboxamide + Diphosphate <=> 5-Amino-4-imidazolecarboxyamide + 5-Phospho-alpha-D-ribose 1-diphosphate (R04378, EC 2.4.2.7). Catalysed by adenine phosphoribosyltransferase: apt (NMC1580).
  Hypoxanthine => IMP. IMP + Diphosphate <=> Hypoxanthine + 5-Phospho-alpha-D-ribose 1-diphosphate (R01132, EC 2.4.2.8). Catalysed by hypoxanthine phosphoribosyltransferase: hpt (NMC2027).
  dAMP <=> dADP. ATP + dAMP <=> ADP + dADP (R01547, EC 2.7.4.3). Catalysed by adenylate kinase: adk.
  dAMP <=> Deoxyadenosine. dAMP + H2O <=> Deoxyadenosine + Orthophosphate (R02088, EC 3.1.3.5). Catalysed by 5'/3'-nucleotidase: surE.
  AMP <=> Adenine. AMP + Diphosphate <=> Adenine + 5-Phospho-alpha-D-ribose 1-diphosphate (R00190, EC 2.4.2.7). Catalysed by adenine phosphoribosyltransferase: apt.
  Adenosine <=> Adenine. Adenosine + Orthophosphate <=> Adenine + alpha-D-Ribose 1-phosphate (R01561, EC 2.4.2.1). Catalysed by purine-nucleoside/S-methyl-5'-thioadenosine phosphorylase / adenosine deaminase: NMC0656.
  Xanthine => Xanthosine 5'-phosphate. Xanthosine 5'-phosphate + Diphosphate <=> Xanthine + 5-Phospho-alpha-D-ribose 1-diphosphate (R02142, EC 2.4.2.8). Catalysed by hypoxanthine phosphoribosyltransferase: hpt.
  Xanthosine 5'-phosphate => Xanthosine. Xanthosine 5'-phosphate + H2O <=> Xanthosine + Orthophosphate (R02719, EC 3.1.3.5). Catalysed by 5'/3'-nucleotidase: surE.
  P1,P4-Bis(5'-adenosyl)tetraphosphate => ADP. P1,P4-Bis(5'-adenosyl)tetraphosphate + H2O <=> 2 ADP (R00125, EC 3.6.1.41). Catalysed by bis(5'-nucleosyl)-tetraphosphatase (symmetrical): apaH (NMC0610).
  ATP => 3',5'-Cyclic AMP. ATP <=> 3',5'-Cyclic AMP + Diphosphate (R00089, EC 4.6.1.1). Catalysed by adenylate cyclase: NMC1872.
  Guanine => GMP. GMP + Diphosphate <=> Guanine + 5-Phospho-alpha-D-ribose 1-diphosphate (R01229, EC 2.4.2.8). Catalysed by hypoxanthine phosphoribosyltransferase: hpt.
  dGTP => dGMP. dGTP + H2O <=> dGMP + Diphosphate (R01855, EC 3.6.1.-). Catalysed by XTP/dITP diphosphohydrolase: NMC0582.
  dGMP <=> Deoxyguanosine. dGMP + H2O <=> Deoxyguanosine + Orthophosphate (R01968, EC 3.1.3.5). Catalysed by 5'/3'-nucleotidase: surE.
  dGMP <=> dGDP. ATP + dGMP <=> ADP + dGDP (R02090, EC 2.7.4.8). Catalysed by guanylate kinase: gmk.
  N6-Succino-2-amino-2'-deoxyadenylate => dZMP. N6-Succino-2-amino-2'-deoxyadenylate <=> dZMP + Fumarate (R12851, EC 4.3.2.2). Catalysed by adenylosuccinate lyase: purB.
  dZMP => dZDP. dZMP + ATP <=> dZDP + ADP (R12852, EC 2.7.4.8). Catalysed by guanylate kinase: gmk.
  dZDP => dZTP. dZDP + ATP <=> dZTP + ADP (R12853, EC 2.7.4.6). Catalysed by nucleoside-diphosphate kinase: ndk.
  GTP => Guanosine 3'-diphosphate 5'-triphosphate. ATP + GTP <=> AMP + Guanosine 3'-diphosphate 5'-triphosphate (R00429, EC 2.7.6.5). Catalysed by GTP pyrophosphokinase: relA (NMC1655); GTP diphosphokinase / guanosine-3',5'-bis(diphosphate) 3'-diphosphatase: spoT (NMC1577).
  Guanosine 3'-diphosphate 5'-triphosphate <=> Guanosine 3',5'-bis(diphosphate). Guanosine 3'-diphosphate 5'-triphosphate + H2O <=> Guanosine 3',5'-bis(diphosphate) + Orthophosphate (R03409, EC 3.6.1.11, 3.6.1.40). Catalysed by exopolyphosphatase / guanosine-5'-triphosphate,3'-diphosphate pyrophosphatase: NMC1405.
  Guanosine 3',5'-bis(diphosphate) <=> GDP. Guanosine 3',5'-bis(diphosphate) + H2O <=> GDP + Diphosphate (R00336, EC 3.1.7.2). Catalysed by GTP diphosphokinase / guanosine-3',5'-bis(diphosphate) 3'-diphosphatase: spoT.
  GTP => 3',5'-Cyclic GMP. GTP <=> 3',5'-Cyclic GMP + Diphosphate (R00434, EC 4.6.1.1). Catalysed by adenylate cyclase: NMC1872.
  IDP <=> ITP. ATP + IDP <=> ADP + ITP (R00722, EC 2.7.4.6). Catalysed by nucleoside-diphosphate kinase: ndk.
  ITP => IMP. ITP + H2O <=> IMP + Diphosphate (R00720, EC 3.6.1.66). Catalysed by XTP/dITP diphosphohydrolase: NMC0582.
  ADP-ribose => D-Ribose 5-phosphate. ADP-ribose + H2O <=> AMP + D-Ribose 5-phosphate (R01054, EC 3.6.1.13, 3.6.1.-). Catalysed by ADP-ribose diphosphatase: NMC1028.
  alpha-D-Ribose 1-phosphate <=> D-Ribose 5-phosphate (R01057, EC 5.4.2.2). Catalysed by phosphomannomutase / phosphoglucomutase: pgm (NMC0743).
  XTP => Xanthosine 5'-phosphate. XTP + H2O <=> Xanthosine 5'-phosphate + Diphosphate (R02720, EC 3.6.1.66). Catalysed by XTP/dITP diphosphohydrolase: NMC0582.
  dIDP <=> dITP. ATP + dIDP <=> ADP + dITP (R03530, EC 2.7.4.6). Catalysed by nucleoside-diphosphate kinase: ndk.
  dITP => 2'-Deoxyinosine 5'-phosphate. dITP + H2O <=> 2'-Deoxyinosine 5'-phosphate + Diphosphate (R03531, EC 3.6.1.66). Catalysed by XTP/dITP diphosphohydrolase: NMC0582.
  3'-AMP => Adenosine. 3'-AMP + H2O <=> Adenosine + Orthophosphate (R01562, EC 3.1.3.6). Catalysed by 5'/3'-nucleotidase: surE.
  Guanosine 3'-phosphate => Guanosine. Guanosine 3'-phosphate + H2O <=> Guanosine + Orthophosphate (R02148, EC 3.1.3.6). Catalysed by 5'/3'-nucleotidase: surE.
  Sulfate => Adenylyl sulfate. ATP + Sulfate <=> Diphosphate + Adenylyl sulfate (R00529, EC 2.7.7.4). Catalysed by sulfate adenylyltransferase subunit 1: cysN (NMC1093); sulfate adenylyltransferase subunit 2: cysD (NMC1094).

Modules complete in this genome:
  De novo purine biosynthesis, PRPP + glutamine => IMP (M00048)
  Adenine ribonucleotide biosynthesis, IMP => ADP,ATP (M00049)
  Guanine ribonucleotide biosynthesis, IMP => GDP,GTP (M00050)
  Deoxyribonucleotide biosynthesis, ADP/GDP/CDP/UDP => dATP/dGTP/dCTP/dUTP (M00053)
  PRPP biosynthesis, ribose-5P => PRPP (M00005)
